Biosynthesis of secondary metabolites - Sporosarcina thermotolerans (part 1 of 2)
KEGG pathway stho01110
Organism: Sporosarcina thermotolerans (Prokaryotes > Bacteria > Bacilli > Sporosarcina)
Genes are placed on KEGG's reference pathway by orthology. The organism may not use every step.
Only part of this genome's gene assignments is listed here.
Class: Pathway map

[Cysteine biosynthesis, serine => cysteine (module M00021, complete in this genome)]
1) L-Serine <=> O-Acetyl-L-serine. L-Serine + Acetyl-CoA <=> O-Acetyl-L-serine + CoA (R00586, EC 2.3.1.30). Catalysed by serine O-acetyltransferase: cysE (QNH10_04175).
2) O-Acetyl-L-serine + Hydrogen sulfide <=> L-Cysteine. O-Acetyl-L-serine + Hydrogen sulfide <=> L-Cysteine + Acetate (R00897, EC 2.5.1.47). Catalysed by cysteine synthase: cysK (QNH10_02225).

[Heme biosynthesis, plants and bacteria, glutamate => heme (module M00121, partly present)]
1) L-Glutamate <=> L-Glutamyl-tRNA(Glu). Reaction R05578.
2) L-Glutamyl-tRNA(Glu) <=> (S)-4-Amino-5-oxopentanoate. L-Glutamyl-tRNA(Glu) + NADPH + H+ <=> (S)-4-Amino-5-oxopentanoate + tRNA(Glu) + NADP+ (R04109, EC 1.2.1.70). Catalysed by glutamyl-tRNA reductase: hemA (QNH10_15920).
3) (S)-4-Amino-5-oxopentanoate <=> 5-Aminolevulinate. 5-Aminolevulinate <=> (S)-4-Amino-5-oxopentanoate (R02272, EC 5.4.3.8). Catalysed by glutamate-1-semialdehyde 2,1-aminomutase: QNH10_07380, hemL (QNH10_15895).
4) 5-Aminolevulinate <=> Porphobilinogen. 2 5-Aminolevulinate <=> Porphobilinogen + 2 H2O (R00036, EC 4.2.1.24). Catalysed by porphobilinogen synthase: hemB (QNH10_15900).
5) Porphobilinogen <=> Hydroxymethylbilane. 4 Porphobilinogen + H2O <=> Hydroxymethylbilane + 4 Ammonia (R00084, EC 2.5.1.61). Catalysed by hydroxymethylbilane synthase: hemC (QNH10_15910).
6) Hydroxymethylbilane <=> Uroporphyrinogen III. Hydroxymethylbilane <=> Uroporphyrinogen III + H2O (R03165, EC 4.2.1.75). Catalysed by uroporphyrinogen-III synthase: QNH10_15905.
7) Uroporphyrinogen III <=> Coproporphyrinogen III. Reaction R03197.
8) Coproporphyrinogen III <=> Protoporphyrinogen IX. Coproporphyrinogen III + 2 S-Adenosyl-L-methionine <=> Protoporphyrinogen IX + 2 CO2 + 2 L-Methionine + 2 5'-Deoxyadenosine (R06895, EC 1.3.98.3). Catalysed by oxygen-independent coproporphyrinogen III oxidase: hemW (QNH10_15430).
9) Protoporphyrinogen IX => Protoporphyrin. Reaction R03222 or R09489 or R12605.
10) Protoporphyrin <=> Heme. Protoporphyrin + Fe2+ <=> Heme + 2 H+ (R00310, EC 4.98.1.1). Catalysed by protoporphyrin/coproporphyrin ferrochelatase: hemH (QNH10_18170).

[Menaquinone biosynthesis, chorismate (+ polyprenyl-PP) => menaquinol (module M00116, partly present)]
1) Chorismate <=> Isochorismate (R01717, EC 5.4.4.2). Catalysed by menaquinone-specific isochorismate synthase: QNH10_10110.
2) Isochorismate <=> 2-Succinyl-5-enolpyruvyl-6-hydroxy-3-cyclohexene-1-carboxylate. Isochorismate + 2-Oxoglutarate <=> 2-Succinyl-5-enolpyruvyl-6-hydroxy-3-cyclohexene-1-carboxylate + CO2 (R08165, EC 2.2.1.9). Catalysed by 2-succinyl-5-enolpyruvyl-6-hydroxy-3-cyclohexene-1-carboxylate synthase: menD (QNH10_10115).
3) 2-Succinyl-5-enolpyruvyl-6-hydroxy-3-cyclohexene-1-carboxylate <=> (1R,6R)-6-Hydroxy-2-succinylcyclohexa-2,4-diene-1-carboxylate. 2-Succinyl-5-enolpyruvyl-6-hydroxy-3-cyclohexene-1-carboxylate <=> (1R,6R)-6-Hydroxy-2-succinylcyclohexa-2,4-diene-1-carboxylate + Pyruvate (R08166, EC 4.2.99.20). Catalysed by 2-succinyl-6-hydroxy-2,4-cyclohexadiene-1-carboxylate synthase: menH (QNH10_10120).
4) (1R,6R)-6-Hydroxy-2-succinylcyclohexa-2,4-diene-1-carboxylate <=> 2-Succinylbenzoate. Reaction R04031.
5) 2-Succinylbenzoate <=> 2-Succinylbenzoyl-CoA. Reaction R04030.
6) 2-Succinylbenzoyl-CoA <=> 1,4-Dihydroxy-2-naphthoyl-CoA. 2-Succinylbenzoyl-CoA <=> 1,4-Dihydroxy-2-naphthoyl-CoA + H2O (R07263, EC 4.1.3.36). Catalysed by naphthoate synthase: menB (QNH10_10125).
7) 1,4-Dihydroxy-2-naphthoyl-CoA <=> 1,4-Dihydroxy-2-naphthoate. Reaction R07262.
8) 1,4-Dihydroxy-2-naphthoate + all-trans-Polyprenyl diphosphate <=> Demethylmenaquinol. all-trans-Polyprenyl diphosphate + 1,4-Dihydroxy-2-naphthoate <=> Demethylmenaquinol + Diphosphate + CO2 (R10757, EC 2.5.1.74). Catalysed by 1,4-dihydroxy-2-naphthoate polyprenyltransferase: QNH10_10105.
9) Demethylmenaquinol <=> Menaquinol. Demethylmenaquinol + S-Adenosyl-L-methionine <=> Menaquinol + S-Adenosyl-L-homocysteine (R09736, EC 2.1.1.163). Catalysed by demethylmenaquinone methyltransferase / 2-methoxy-6-polyprenyl-1,4-benzoquinol methylase: QNH10_12730.

[Lysine biosynthesis, DAP aminotransferase pathway, aspartate => lysine (module M00527, partly present)]
1) L-Aspartate <=> 4-Phospho-L-aspartate. ATP + L-Aspartate <=> ADP + 4-Phospho-L-aspartate (R00480, EC 2.7.2.4). Catalysed by aspartate kinase: QNH10_02640, QNH10_11200.
2) 4-Phospho-L-aspartate <=> L-Aspartate 4-semialdehyde. L-Aspartate 4-semialdehyde + Orthophosphate + NADP+ <=> 4-Phospho-L-aspartate + NADPH + H+ (R02291, EC 1.2.1.11). Catalysed by aspartate-semialdehyde dehydrogenase: QNH10_12075.
3) L-Aspartate 4-semialdehyde <=> (2S,4S)-4-Hydroxy-2,3,4,5-tetrahydrodipicolinate. L-Aspartate 4-semialdehyde + Pyruvate <=> (2S,4S)-4-Hydroxy-2,3,4,5-tetrahydrodipicolinate + H2O (R10147, EC 4.3.3.7). Catalysed by 4-hydroxy-tetrahydrodipicolinate synthase: hpaI (QNH10_13630), dapA (QNH10_16695).
4) (2S,4S)-4-Hydroxy-2,3,4,5-tetrahydrodipicolinate <=> 2,3,4,5-Tetrahydrodipicolinate. Reaction R04198 or R04199.
5) 2,3,4,5-Tetrahydrodipicolinate <=> LL-2,6-Diaminoheptanedioate. Reaction R07613.
6) LL-2,6-Diaminoheptanedioate <=> meso-2,6-Diaminoheptanedioate. Reaction R02735.
7) meso-2,6-Diaminoheptanedioate <=> L-Lysine. meso-2,6-Diaminoheptanedioate <=> L-Lysine + CO2 (R00451, EC 4.1.1.20). Catalysed by diaminopimelate decarboxylase: lysA (QNH10_12455).

[C5 isoprenoid biosynthesis, mevalonate pathway (module M00095, partly present)]
1) Acetyl-CoA <=> Acetoacetyl-CoA. 2 Acetyl-CoA <=> CoA + Acetoacetyl-CoA (R00238, EC 2.3.1.16, 2.3.1.9). Catalysed by acetyl-CoA C-acetyltransferase: QNH10_00390, QNH10_01360; acetyl-CoA acyltransferase: QNH10_09625.
2) Acetoacetyl-CoA + Acetyl-CoA <=> (S)-3-Hydroxy-3-methylglutaryl-CoA. Reaction R01978.
3) (S)-3-Hydroxy-3-methylglutaryl-CoA <=> (R)-Mevalonate. Reaction R02082.
4) (R)-Mevalonate <=> (R)-5-Phosphomevalonate. ATP + (R)-Mevalonate <=> ADP + (R)-5-Phosphomevalonate (R02245, EC 2.7.1.36). Catalysed by mevalonate kinase: mvk (QNH10_13340).
5) (R)-5-Phosphomevalonate <=> (R)-5-Diphosphomevalonate. ATP + (R)-5-Phosphomevalonate <=> ADP + (R)-5-Diphosphomevalonate (R03245, EC 2.7.4.2). Catalysed by phosphomevalonate kinase: QNH10_13330.
6) (R)-5-Diphosphomevalonate <=> Isopentenyl diphosphate. ATP + (R)-5-Diphosphomevalonate <=> ADP + Orthophosphate + Isopentenyl diphosphate + CO2 (R01121, EC 4.1.1.33). Catalysed by diphosphomevalonate decarboxylase: mvaD (QNH10_13335).
7) Isopentenyl diphosphate <=> Dimethylallyl diphosphate. Reaction R01123.

[Phenylalanine biosynthesis, chorismate => phenylpyruvate => phenylalanine (module M00024, partly present)]
1) Chorismate <=> Prephenate (R01715, EC 5.4.99.5). Catalysed by chorismate mutase: QNH10_15740.
2) Prephenate <=> Phenylpyruvate. Prephenate <=> Phenylpyruvate + H2O + CO2 (R01373, EC 4.2.1.51). Catalysed by prephenate dehydratase: pheA (QNH10_15735).
3) Phenylpyruvate <=> L-Phenylalanine. L-Phenylalanine + 2-Oxoglutarate <=> Phenylpyruvate + L-Glutamate (R00694, EC 2.6.1.1). Catalysed by aspartate aminotransferase: QNH10_12905.

[C10-C20 isoprenoid biosynthesis, bacteria (module M00364, partly present)]
1) Dimethylallyl diphosphate + Isopentenyl diphosphate <=> Geranyl diphosphate. Dimethylallyl diphosphate + Isopentenyl diphosphate <=> Diphosphate + Geranyl diphosphate (R01658, EC 2.5.1.1). Catalysed by geranylgeranyl diphosphate synthase, type II: QNH10_14950.
2) Geranyl diphosphate + Isopentenyl diphosphate <=> trans,trans-Farnesyl diphosphate. Geranyl diphosphate + Isopentenyl diphosphate <=> Diphosphate + trans,trans-Farnesyl diphosphate (R02003, EC 2.5.1.10). Catalysed by geranylgeranyl diphosphate synthase, type II: QNH10_14950.
3) trans,trans-Farnesyl diphosphate + Isopentenyl diphosphate <=> Geranylgeranyl diphosphate. trans,trans-Farnesyl diphosphate + Isopentenyl diphosphate <=> Diphosphate + Geranylgeranyl diphosphate (R02061, EC 2.5.1.29). Catalysed by geranylgeranyl diphosphate synthase, type II: QNH10_14950.

[Further reactions]
trans,trans-Farnesyl diphosphate <=> Presqualene diphosphate. 2 trans,trans-Farnesyl diphosphate <=> Diphosphate + Presqualene diphosphate (R00702, EC 2.5.1.21). Catalysed by farnesyl-diphosphate farnesyltransferase: QNH10_06520.
Presqualene diphosphate <=> Squalene. Presqualene diphosphate + NADPH + H+ <=> Diphosphate + Squalene + NADP+ (R02872, EC 2.5.1.21). Catalysed by farnesyl-diphosphate farnesyltransferase: QNH10_06520.
3-Oxo-OPC8-CoA <=> OPC6-CoA. OPC6-CoA + Acetyl-CoA <=> CoA + 3-Oxo-OPC8-CoA (R07891, EC 2.3.1.16). Catalysed by acetyl-CoA acyltransferase: QNH10_09625.
3-Oxo-OPC6-CoA <=> OPC4-CoA. OPC4-CoA + Acetyl-CoA <=> CoA + 3-Oxo-OPC6-CoA (R07895, EC 2.3.1.16). Catalysed by acetyl-CoA acyltransferase: QNH10_09625.
3-Oxo-OPC4-CoA <=> (+)-7-Isojasmonic acid CoA. (+)-7-Isojasmonic acid CoA + Acetyl-CoA <=> CoA + 3-Oxo-OPC4-CoA (R07899, EC 2.3.1.16). Catalysed by acetyl-CoA acyltransferase: QNH10_09625.
(S)-3-Hydroxy-3-methylglutaryl-CoA <=> (R)-Mevalonate. (R)-Mevalonate + CoA + 2 NAD+ <=> (S)-3-Hydroxy-3-methylglutaryl-CoA + 2 NADH + 2 H+ (R02081, EC 1.1.1.88). Catalysed by hydroxymethylglutaryl-CoA reductase: QNH10_10750.
Pyruvate <=> (S)-2-Acetolactate. (S)-2-Acetolactate + CO2 <=> 2 Pyruvate (R00226, EC 2.2.1.6). Catalysed by acetolactate synthase I/II/III large subunit: ilvB (QNH10_18470); acetolactate synthase I/III small subunit: ilvN (QNH10_18465).
2-Oxobutanoate <=> (S)-2-Aceto-2-hydroxybutanoate. Pyruvate + 2-Oxobutanoate <=> (S)-2-Aceto-2-hydroxybutanoate + CO2 (R08648, EC 2.2.1.6). Catalysed by acetolactate synthase I/II/III large subunit: ilvB; acetolactate synthase I/III small subunit: ilvN.
L-Histidinol phosphate <=> L-Histidinol. L-Histidinol phosphate + H2O <=> L-Histidinol + Orthophosphate (R03013, EC 3.1.3.15). Catalysed by histidinol-phosphatase (PHP family): QNH10_08135, QNH10_17260.
Hydrogen peroxide <=> Oxygen. 2 Hydrogen peroxide <=> Oxygen + 2 H2O (R00009, EC 1.11.1.6). Catalysed by catalase: QNH10_16385, QNH10_17915.
Glycine <=> L-Serine. 5,10-Methylenetetrahydrofolate + Glycine + H2O <=> Tetrahydrofolate + L-Serine (R00945, EC 2.1.2.1). Catalysed by glycine hydroxymethyltransferase: glyA (QNH10_00255).
Glycine <=> Ammonia. Glycine + Tetrahydrofolate + NAD+ <=> 5,10-Methylenetetrahydrofolate + Ammonia + CO2 + NADH + H+ (R01221, EC 1.4.1.27). Catalysed by glycine cleavage system P protein (glycine dehydrogenase) subunit 1: gcvPA (QNH10_15080); glycine cleavage system P protein (glycine dehydrogenase) subunit 2: gcvPB (QNH10_15075); dihydrolipoyl dehydrogenase: QNH10_13675, lpdA (QNH10_14880); glycine cleavage system T protein (aminomethyltransferase): gcvT (QNH10_15085); glycine cleavage system H protein: gcvH (QNH10_09640).
Riboflavin <=> FMN. ATP + Riboflavin <=> ADP + FMN (R00549, EC 2.7.1.26). Catalysed by riboflavin kinase / FMN adenylyltransferase: QNH10_12040.
FMN <=> FAD. ATP + FMN <=> Diphosphate + FAD (R00161, EC 2.7.7.2). Catalysed by riboflavin kinase / FMN adenylyltransferase: QNH10_12040.
2-Methoxy-6-all-trans-polyprenyl-1,4-benzoquinol <=> 5-Methoxy-2-methyl-3-(all-trans-polyprenyl)benzene-1,4-diol. S-Adenosyl-L-methionine + 2-Methoxy-6-all-trans-polyprenyl-1,4-benzoquinol <=> S-Adenosyl-L-homocysteine + 5-Methoxy-2-methyl-3-(all-trans-polyprenyl)benzene-1,4-diol (R09737, EC 2.1.1.201). Catalysed by demethylmenaquinone methyltransferase / 2-methoxy-6-polyprenyl-1,4-benzoquinol methylase: QNH10_12730.
2-C-Methyl-D-erythritol 4-phosphate <=> 4-(Cytidine 5'-diphospho)-2-C-methyl-D-erythritol. 2-C-Methyl-D-erythritol 4-phosphate + CTP <=> 4-(Cytidine 5'-diphospho)-2-C-methyl-D-erythritol + Diphosphate (R05633, EC 2.7.7.60). Catalysed by 2-C-methyl-D-erythritol 4-phosphate cytidylyltransferase: ispD (QNH10_04160).
1-Hydroxy-2-methyl-2-butenyl 4-diphosphate <=> Isopentenyl diphosphate. 1-Hydroxy-2-methyl-2-butenyl 4-diphosphate + 2 Reduced ferredoxin + 2 H+ <=> Isopentenyl diphosphate + 2 Oxidized ferredoxin + H2O (R05884, EC 1.17.7.4). Catalysed by 4-hydroxy-3-methylbut-2-en-1-yl diphosphate reductase: QNH10_15260.
Indoleglycerol phosphate <=> Indole. Indoleglycerol phosphate <=> Indole + D-Glyceraldehyde 3-phosphate (R02340, EC 4.2.1.20). Catalysed by tryptophan synthase beta chain: trpB (QNH10_03525).
L-Methionine <=> S-Adenosyl-L-methionine. Orthophosphate + Diphosphate + S-Adenosyl-L-methionine <=> ATP + L-Methionine + H2O (R00177, EC 2.5.1.6). Catalysed by S-adenosylmethionine synthetase: metK (QNH10_10180).
2-Dehydro-3-deoxy-D-arabino-heptonate 7-phosphate <=> 3-Dehydroquinate. 2-Dehydro-3-deoxy-D-arabino-heptonate 7-phosphate <=> 3-Dehydroquinate + Orthophosphate (R03083, EC 4.2.3.4). Catalysed by 3-dehydroquinate synthase: aroB (QNH10_12755).
3-Dehydroquinate <=> 3-Dehydroshikimate. 3-Dehydroquinate <=> 3-Dehydroshikimate + H2O (R03084, EC 4.2.1.10). Catalysed by 3-dehydroquinate dehydratase II: aroQ (QNH10_15025).
Shikimate <=> Shikimate 3-phosphate. ATP + Shikimate <=> ADP + Shikimate 3-phosphate (R02412, EC 2.7.1.71). Catalysed by shikimate kinase: QNH10_15090.
Phosphoenolpyruvate <=> 3-Phosphonopyruvate (R00661, EC 5.4.2.9). Catalysed by phosphoenolpyruvate phosphomutase: aepX (QNH10_07760).
Acetyl-CoA + Oxaloacetate <=> Citrate. Citrate + CoA <=> Acetyl-CoA + H2O + Oxaloacetate (R00351, EC 2.3.3.1, 2.3.3.5). Catalysed by citrate synthase: QNH10_18105; 2-methylcitrate synthase: citZ (QNH10_16600).
L-Citrulline <=> N-(L-Arginino)succinate. ATP + L-Citrulline + L-Aspartate <=> AMP + Diphosphate + N-(L-Arginino)succinate (R01954, EC 6.3.4.5). Catalysed by argininosuccinate synthase: QNH10_17275.
N-(L-Arginino)succinate <=> L-Arginine. N-(L-Arginino)succinate <=> Fumarate + L-Arginine (R01086, EC 4.3.2.1). Catalysed by argininosuccinate lyase: argH (QNH10_10385).
1-(2-Carboxyphenylamino)-1-deoxy-D-ribulose 5-phosphate <=> Indoleglycerol phosphate. 1-(2-Carboxyphenylamino)-1-deoxy-D-ribulose 5-phosphate <=> Indoleglycerol phosphate + CO2 + H2O (R03508, EC 4.1.1.48). Catalysed by indole-3-glycerol phosphate synthase: trpC (QNH10_03515).
Indoleglycerol phosphate <=> L-Tryptophan. L-Serine + Indoleglycerol phosphate <=> L-Tryptophan + D-Glyceraldehyde 3-phosphate + H2O (R02722, EC 4.2.1.20). Catalysed by tryptophan synthase beta chain: trpB.
L-Aspartate <=> beta-Alanine. L-Aspartate <=> beta-Alanine + CO2 (R00489, EC 4.1.1.11). Catalysed by aspartate 1-decarboxylase: QNH10_12880.
L-Homoserine <=> O-Phospho-L-homoserine. ATP + L-Homoserine <=> ADP + O-Phospho-L-homoserine (R01771, EC 2.7.1.39). Catalysed by homoserine kinase: thrB (QNH10_02625).
(2R,3S)-3-Isopropylmalate <=> (2S)-2-Isopropyl-3-oxosuccinate. (2R,3S)-3-Isopropylmalate + NAD+ <=> (2S)-2-Isopropyl-3-oxosuccinate + NADH + H+ (R04426, EC 1.1.1.85). Catalysed by 3-isopropylmalate dehydrogenase: leuB (QNH10_18450).
Fe-coproporphyrin III <=> Heme. Fe-coproporphyrin III + 2 Hydrogen peroxide <=> Heme + 2 CO2 + 4 H2O (R11522, EC 1.3.98.5). Catalysed by hydrogen peroxide-dependent heme synthase: QNH10_00515.
L-Arogenate <=> L-Phenylalanine. L-Arogenate <=> L-Phenylalanine + H2O + CO2 (R00691, EC 4.2.1.51). Catalysed by prephenate dehydratase: pheA.
trans,trans-Farnesyl diphosphate <=> di-trans,poly-cis-Undecaprenyl diphosphate. trans,trans-Farnesyl diphosphate + 8 Isopentenyl diphosphate <=> di-trans,poly-cis-Undecaprenyl diphosphate + 8 Diphosphate (R06447, EC 2.5.1.31). Catalysed by undecaprenyl diphosphate synthase: QNH10_11970.
trans,trans-Farnesyl diphosphate <=> all-trans-Heptaprenyl diphosphate. trans,trans-Farnesyl diphosphate + 4 Isopentenyl diphosphate <=> all-trans-Heptaprenyl diphosphate + 4 Diphosphate (R09247, EC 2.5.1.30). Catalysed by heptaprenyl diphosphate synthase component 2: QNH10_12735.
Acyl-carrier protein + Malonyl-CoA <=> Malonyl-[acyl-carrier protein]. Malonyl-CoA + Acyl-carrier protein <=> CoA + Malonyl-[acyl-carrier protein] (R01626, EC 2.3.1.39). Catalysed by [acyl-carrier-protein] S-malonyltransferase: fabD (QNH10_11625).
Acetyl-CoA <=> Malonyl-CoA. ATP + Acetyl-CoA + HCO3- <=> ADP + Orthophosphate + Malonyl-CoA (R00742, EC 6.4.1.2). Catalysed by acetyl-CoA carboxylase, biotin carboxylase subunit: accC (QNH10_14980); acetyl-CoA carboxylase carboxyl transferase subunit alpha: QNH10_16625; acetyl-CoA carboxylase carboxyl transferase subunit beta: accD (QNH10_16630); acetyl-CoA carboxylase biotin carboxyl carrier protein: QNH10_11285, accB (QNH10_14985).
Acetate <=> Acetyl-CoA. ATP + Acetate + CoA <=> AMP + Diphosphate + Acetyl-CoA (R00235, EC 6.2.1.1). Catalysed by acetyl-CoA synthetase: QNH10_16725, acsA (QNH10_16830).
Propanoyl-CoA + Acetyl-CoA <=> 2-Methylacetoacetyl-CoA. Propanoyl-CoA + Acetyl-CoA <=> CoA + 2-Methylacetoacetyl-CoA (R00927, EC 2.3.1.16). Catalysed by acetyl-CoA acyltransferase: QNH10_09625.
cis-beta-D-Glucosyl-2-hydroxycinnamate <=> cis-2-Hydroxycinnamate. cis-beta-D-Glucosyl-2-hydroxycinnamate + H2O <=> cis-2-Hydroxycinnamate + D-Glucose (R04998, EC 3.2.1.21). Catalysed by beta-glucosidase: QNH10_19185.
Acetaldehyde <=> Acetate. Acetaldehyde + NADP+ + H2O <=> Acetate + NADPH + H+ (R00711, EC 1.2.1.-). Catalysed by aldehyde dehydrogenase: QNH10_04070.
Malonyl-CoA <=> Dodecanoyl-[acyl-carrier protein]. Malonyl-CoA + Acetyl-CoA <=> Dodecanoyl-[acyl-carrier protein] (R11671). Catalysed by 3-oxoacyl-[acyl-carrier protein] reductase: fabG (QNH10_03775), QNH10_07670, QNH10_17870; [acyl-carrier-protein] S-malonyltransferase: fabD.
L-Phenylalanine <=> Phenylpyruvate. L-Phenylalanine + H2O + NAD+ <=> Phenylpyruvate + Ammonia + NADH + H+ (R00688, EC 1.4.1.20). Catalysed by phenylalanine dehydrogenase: QNH10_13700.
L-Aspartate <=> Oxaloacetate. L-Aspartate + 2-Oxoglutarate <=> Oxaloacetate + L-Glutamate (R00355, EC 2.6.1.1). Catalysed by aspartate aminotransferase: QNH10_12905.
Oxaloacetate <=> Phosphoenolpyruvate. ATP + Oxaloacetate <=> ADP + Phosphoenolpyruvate + CO2 (R00341, EC 4.1.1.49). Catalysed by phosphoenolpyruvate carboxykinase (ATP): pckA (QNH10_10175).
Pyruvate <=> Acetyl-CoA. Pyruvate + CoA + NAD+ <=> Acetyl-CoA + CO2 + NADH + H+ (R00209, EC 1.2.1.104). Catalysed by pyruvate dehydrogenase E1 component subunit alpha: pdhA (QNH10_11055); dihydrolipoyl dehydrogenase: QNH10_13675, lpdA.
